One subsystem of AGORA2 Enterococcus faecalis T18, a genome-scale metabolic model of Enterococcus faecalis T18, version 2.01: 8 reactions and 13 genes.

1. galactose-6-phosphate isomerase, EC 5.3.1.26
   6-Phospho-D-galactose <=> D-Tagatose 6-phosphate  (cytosol)
   Genes: WMY_RS11285 or WMY_RS11280
   MetaNetX MNXR55526

2. b-galactosidase, EC 3.2.1.23
   H2O + Lactose => D-Galactose + D-glucose  (cytosol)
   Genes: WMY_RS11080
   MetaNetX MNXR93705

3. Galactokinase, EC 2.7.1.6
   ATP + D-Galactose => ADP + D-galactopyranose 1-phosphate + H+  (cytosol)
   Genes: WMY_RS07895
   MetaNetX MNXR32659

4. Galactose-1-Phosphate Uridylyltransferase, EC 2.7.7.10, 2.7.7.64
   D-galactopyranose 1-phosphate + H+ + UTP <=> Diphosphate + UDP-D-galactose(2-)  (cytosol)
   Genes: WMY_RS07905 or WMY_RS14785
   Rhea 14212; KEGG R00502; MetaNetX MNXR100014

5. UDPglucose 4-Epimerase, EC 5.1.3.2
   UDPglucose <=> UDP-D-galactose(2-)  (cytosol)
   Genes: WMY_RS14790 or WMY_RS12415 or WMY_RS05440 or WMY_RS07900
   KEGG R00291; MetaNetX MNXR105057

6. UDPglucose-Hexose-1-Phosphate Uridylyltransferase, EC 2.7.7.12
   D-galactopyranose 1-phosphate + UDPglucose <=> D-Glucose 1-phosphate + UDP-D-galactose(2-)  (cytosol)
   KEGG R00955; MetaNetX MNXR105090

7. UTP-Glucose-1-Phosphate Uridylyltransferase, EC 2.7.7.9
   D-Glucose 1-phosphate + H+ + UTP <=> Diphosphate + UDPglucose  (cytosol)
   Genes: WMY_RS10800
   MetaNetX MNXR69105

8. Tagatose-bisphosphate aldolase, EC 4.1.2.40
   D-Tagatose 1,6-biphosphate <=> Dihydroxyacetone phosphate + Glyceraldehyde 3-phosphate  (cytosol)
   Genes: WMY_RS11090 or WMY_RS05690
   MetaNetX MNXR51075

Genes: WMY_RS11285, WMY_RS11280, WMY_RS07895, WMY_RS07905, WMY_RS14785, WMY_RS10800, WMY_RS11080, WMY_RS11090, WMY_RS05690, WMY_RS14790, WMY_RS12415, WMY_RS05440, WMY_RS07900

Subsystem: Galactose metabolism